Gut microbiome atlas model msp_1325: Cysteine and methionine metabolism
Organism: Megasphaera micronuciformis (metagenomic species pangenome msp_1325)
29 reactions.
The model file names no subsystems; reactions are grouped by the subsystem or pathway that their identifiers have in BiGG, VMH, KEGG or MetaCyc, so a group may be only a fragment of its pathway.

1. serine O-acetyltransferase, EC 2.3.1.30
   Acetyl-CoA + L-Serine -> CoA + O-Acetyl-L-serine  (cytosol)

2. O3-Acetyl-L-serine acetate-lyase (adding hydrogen sulfide), EC 2.5.1.47, 2.5.1.65, 4.2.99.8
   H2S + O-Acetyl-L-serine -> Acetate + H+ + L-Cysteine  (cytosol)

3. O-Acetyl-L-homoserine succinate-lyase (adding cysteine), EC 2.5.1.49, 4.2.99.9
   L-Cysteine + O-Acetyl-L-homoserine <-> Acetate + Cystathionine  (cytosol)

4. L-Cysteine L-homocysteine-lyase (deaminating), EC 4.1.99.1, 4.4.1.1, 4.4.1.8
   H2O + L-Cysteine -> NH3 + Pyruvate + H2S  (cytosol)

5. L-Cystine Lysteine-lyase (deaminating), EC 4.4.1.1, 4.4.1.8
   H2O + L-Cystine <-> NH3 + Pyruvate + Thiocysteine  (cytosol)

6. O-Acetyl-L-homoserine acetate-lyase (adding methanethiol), EC 2.5.1.49, 4.2.99.8, 4.2.99.10
   H2S + O-Acetyl-L-homoserine -> Acetate + H+ + Homocysteine  (cytosol)

7. S-Adenosyl-L-homocysteine hydrolase, EC 3.3.1.1
   Adenosine + Homocysteine -> H2O + S-Adenosyl-homocysteine  (cytosol)

8. S-Adenosyl-L-homocysteine homocysteinylribohydrolase, EC 3.2.2.9
   H2O + S-Adenosyl-homocysteine <-> Adenine + S-Ribosylhomocysteine  (cytosol)

9. 5'-Methylthioadenosine:orthophosphate, EC 2.4.2.28
   Phosphate + H+ + 5-Methylthioadenosine <-> Adenine + methylthioribose-1-phosphate  (cytosol)

10. 5-Methylthio-5-deoxy-D-ribose-1-phosphate ketol-isomerase, EC 5.3.1.23
   methylthioribose-1-phosphate <-> methylthioribulose-1-phosphate  (cytosol)

11. S-Methyl-5-thio-D-ribulose-1-phosphate hydro-lyase, EC 4.2.1.109
   methylthioribulose-1-phosphate -> H2O + 2,3-diketo5-methylthio-1-phosphopentane  (cytosol)

12. 5-Methyltetrahydrofolate:L-homocysteine S-methyltransferase, EC 2.1.1.13, 2.1.1.14
   5-Methyltetrahydrofolate + Homocysteine -> L-Methionine + Tetrahydrofolate  (cytosol)

13. ATP:L-methione S-adenosyltransferase, EC 2.5.1.6
   H2O + ATP + L-Methionine <-> Phosphate + PPi + S-Adenosyl-L-methionine  (cytosol)

14. S-Adenosyl-L-methionine carboxy-lyase, EC 4.1.1.50
   S-Adenosyl-L-methionine + H+ -> CO2 + S-Adenosylmethioninamine  (cytosol)

15. S-Adenosylmethioninamine:putrescine 3-aminopropyltransferase, EC 2.5.1.16
   Putrescine + S-Adenosylmethioninamine -> H+ + 5-Methylthioadenosine + Spermidine  (cytosol)

16. S-Adenosylmethioninamine:putrescine 3-aminopropyltransferase, EC 2.5.1.16, 2.5.1.22
   Spermidine + S-Adenosylmethioninamine -> H+ + 5-Methylthioadenosine + Spermine  (cytosol)

17. L-Methionine methanethiol-lyase (deaminating), EC 4.4.1.11
   H2O + L-Methionine <-> NH3 + 2-Oxobutyrate + MTTL  (cytosol)

18. 2-keto-4-methylthiobutyrate transamination, EC 2.6.1.5, 2.6.1.57
   L-Glutamate + 4-methylthio 2-oxobutyrate <-> 2-Oxoglutarate + L-Methionine  (cytosol)

19. L-Cysteine:2-oxoglutarate aminotransferase, EC 2.6.1.3, 2.6.1.1
   2-Oxoglutarate + L-Cysteine <-> L-Glutamate + Mercaptopyruvate  (cytosol)

20. L-Cysteate:2-oxoglutarate aminotransferase, EC 2.6.1.1
   2-Oxoglutarate + L-Cysteate <-> L-Glutamate + 3-Sulfopyruvate  (cytosol)

21. 3-Sulfino-L-alanine:2-oxoglutarate aminotransferase, EC 2.6.1.1
   L-Glutamate + 3-Sulfinopyruvate -> 2-Oxoglutarate + 3-Sulfinoalanine  (cytosol)

22. (R)-2-Hydroxyacid:NAD+ oxidoreductase, EC 1.1.1.272
   NADH + H+ + 3-Sulfopyruvate -> NAD + (S)-3-Sulfolactate  (cytosol)

23. 3-Mercaptolactate:NAD+ oxidoreductase, EC 1.1.1.27
   NADH + H+ + Mercaptopyruvate -> NAD + 3-Mercaptolactate  (cytosol)

24. L-Cysteine:oxygen oxidoreductase, EC 1.13.11.20
   O2 + L-Cysteine -> H+ + 3-Sulfinoalanine  (cytosol)

25. L-Serine hydro-lyase (deaminating), EC 4.3.1.17
   L-Serine <-> H2O + Dehydroalanine  (cytosol)

26. Acetyl-CoA:L-homoserine O-acetyltransferase, EC 2.3.1.31
   Acetyl-CoA + L-Homoserine -> CoA + O-Acetyl-L-homoserine  (cytosol)

27. O-Acetyl-L-homoserine acetate-lyase (adding methanethiol), EC 2.5.1.49
   H2S2O3 + O-Acetyl-L-homoserine + trdrd -> Acetate + Sulfite + Homocysteine + trdox  (cytosol)

28. Succinyl-CoA:L-homoserine O-succinyltransferase, EC 2.3.1.46
   Succinyl-CoA + L-Homoserine -> CoA + O-Succinyl-L-homoserine  (cytosol)

29. L-cysteate bisulfite-lyase (deaminating), EC 4.4.1.25
   H2O + L-Cysteate -> NH3 + Pyruvate + Sulfite  (cytosol)